Histidine metabolism in an organism or community that the file does not name
Subsystem of bin28.fa_assembly.RAST.mdl (vicru93/Community-scale-metabolic-modelling-in-AD), a genome-scale metabolic model of an organism or community that the file does not name. It holds 13 reactions and 12 genes.
The model file names no subsystems; reactions are grouped by the subsystem or pathway that their identifiers have in BiGG, VMH, KEGG or MetaCyc, so a group may be only a fragment of its pathway.

1. Imidazole acetaldehyde:NAD+ oxidoreductase, EC 1.2.1.3
   H2O + NAD + Imidazole acetaldehyde → NADH + 2 H+ + 4-Imidazoleacetate  (cytosol)
   Genes: bin28.fa_assembly.RAST.CDS.312_mRNA and bin28.fa_assembly.RAST.CDS.99_mRNA and bin28.fa_assembly.RAST.CDS.313_mRNA and bin28.fa_assembly.RAST.CDS.99 and bin28.fa_assembly.RAST.CDS.313 and bin28.fa_assembly.RAST.CDS.312

2. 4,5-Dihydro-4-oxo-5-imidazolepropanoate hydro-lyase, EC 4.2.1.49
   H+ + 4-Imidazolone-5-propanoate ⇌ H2O + Urocanate  (cytosol)
   Genes: bin28.fa_assembly.RAST.CDS.829 and bin28.fa_assembly.RAST.CDS.829_mRNA

3. 1-(5-phospho-D-ribosyl)-ATP:diphosphate phospho-alpha-D-ribosyl-transferase, EC 2.4.2.17
   ATP + PRPP → Phosphoribosyl-ATP + PPi + H+  (cytosol)

4. Phosphoribosyl-ATP pyrophosphohydrolase, EC 3.6.1.31
   H2O + Phosphoribosyl-ATP → PPi + 2 H+ + Phosphoribosyl-AMP  (cytosol)

5. 1-(5-phospho-D-ribosyl)-AMP 1,6-hydrolase, EC 3.5.4.19
   Phosphoribosyl-AMP + H2O → phosphoribosylformiminoaicar-phosphate  (cytosol)

6. N-(5'-Phospho-D-ribosylformimino)-5-amino-1- (5''-phospho-D-ribosyl)-4-imidazolecarboxamide ketol-isomerase, EC 5.3.1.16
   H+ + phosphoribosylformiminoaicar-phosphate → phosphoribulosylformimino-AICAR-phosphate  (cytosol)

7. Imidazole-glycerol-3-phosphate synthase, EC 4.1.3.-, 4.3.2.10, 2.4.2.-
   L-Glutamine + phosphoribulosylformimino-AICAR-phosphate → D-erythro-imidazol-glycerol-phosphate + AICAR + L-Glutamate + 2 H+  (cytosol)

8. 5-Amino-2-oxopentanoate:2-oxoglutarate aminotransferase, EC 2.6.1.9
   imidazole acetol-phosphate + L-Glutamate → L-histidinol-phosphate + 2-Oxoglutarate  (cytosol)

9. L-Histidinol-phosphate phosphohydrolase, EC 3.1.3.15
   H2O + L-histidinol-phosphate → L-Histidinol + Phosphate  (cytosol)

10. L-Histidinol:NAD+ oxidoreductase, EC 1.1.1.23
   NAD + L-Histidinol → L-Histidinal + NADH + H+  (cytosol)

11. L-Histidinal:NAD+ oxidoreductase, EC 1.1.1.23
   H2O + NAD + L-Histidinal → NADH + 2 H+ + L-Histidine  (cytosol)

12. L-histidine ammonia-lyase (urocanate-forming), EC 4.3.1.3
   L-Histidine → NH3 + Urocanate  (cytosol)
   Genes: bin28.fa_assembly.RAST.CDS.27_mRNA and bin28.fa_assembly.RAST.CDS.264_mRNA and bin28.fa_assembly.RAST.CDS.27 and bin28.fa_assembly.RAST.CDS.264

13. D-erythro-1-(Imidazol-4-yl)glycerol 3-phosphate hydro-lyase, EC 4.2.1.19
   D-erythro-imidazol-glycerol-phosphate → H2O + imidazole acetol-phosphate  (cytosol)

Genes: bin28.fa_assembly.RAST.CDS.27_mRNA, bin28.fa_assembly.RAST.CDS.264_mRNA, bin28.fa_assembly.RAST.CDS.27, bin28.fa_assembly.RAST.CDS.264, bin28.fa_assembly.RAST.CDS.312_mRNA, bin28.fa_assembly.RAST.CDS.99_mRNA, bin28.fa_assembly.RAST.CDS.313_mRNA, bin28.fa_assembly.RAST.CDS.99, bin28.fa_assembly.RAST.CDS.313, bin28.fa_assembly.RAST.CDS.312, bin28.fa_assembly.RAST.CDS.829, bin28.fa_assembly.RAST.CDS.829_mRNA